Cell Envelope Biosynthesis in Clostridium scindens ATCC 35704
Subsystem of EMBL GEMs Clostridium scindens ATCC 35704, a genome-scale metabolic model of Clostridium scindens ATCC 35704. It holds 104 reactions and 35 genes.
The model file names no subsystems; reactions are grouped by the subsystem or pathway that their identifiers have in BiGG, VMH, KEGG or MetaCyc, so a group may be only a fragment of its pathway.

1. 3-oxoacyl-[acyl-carrier-protein] reductase (n-C4:0), EC 1.1.1.100
   Acetoacetyl-ACP + H+ + NADPH ⇌ (3R)-3-Hydroxyacyl-[acyl-carrier protein] + NADP+  (cytosol)
   Genes: HDCHBGLK_RS02125 [WP_004604936_1] or HDCHBGLK_RS15480 [WP_004606014_1] or fabG [WP_004607376_1] or HDCHBGLK_RS07230 [WP_004607862_1]

2. 3-hydroxyacyl-[acyl-carrier-protein] dehydratase (n-C4:0), EC 4.2.1.58
   (3R)-3-Hydroxyacyl-[acyl-carrier protein] → But-2-enoyl-[acyl-carrier protein] + H2O  (cytosol)
   Genes: fabZ [WP_004607373_1]

3. Enoyl-[acyl-carrier-protein] reductase (NADH) (n-C4:0), EC 2.3.1.-
   But-2-enoyl-[acyl-carrier protein] + H+ + NADH → Butyryl-ACP (n-C4:0ACP) + NAD+  (cytosol)
   Genes: fabK [WP_004607378_1]

4. 3-oxoacyl-[acyl-carrier-protein] synthase (n-C6:0), EC 2.3.1.86
   Butyryl-ACP (n-C4:0ACP) + H+ + Malonyl-[acyl-carrier protein] → 3-Oxohexanoyl-[acyl-carrier protein] + Acyl carrier protein + CO2  (cytosol)
   Genes: fabF [WP_004607375_1] or HDCHBGLK_RS03020 [WP_039909760_1]

5. 3-oxoacyl-[acyl-carrier-protein] reductase (n-C6:0), EC 2.3.1.86
   3-Oxohexanoyl-[acyl-carrier protein] + H+ + NADPH ⇌ (R)-3-Hydroxyhexanoyl-[acyl-carrier protein] + NADP+  (cytosol)
   Genes: HDCHBGLK_RS02125 [WP_004604936_1] or HDCHBGLK_RS15480 [WP_004606014_1] or fabG [WP_004607376_1] or HDCHBGLK_RS07230 [WP_004607862_1]

6. 3-hydroxyacyl-[acyl-carrier-protein] dehydratase (n-C6:0), EC 4.2.1.59
   (R)-3-Hydroxyhexanoyl-[acyl-carrier protein] → H2O + Trans-Hex-2-enoyl-[acyl-carrier protein]  (cytosol)
   Genes: fabZ [WP_004607373_1]

7. Enoyl-[acyl-carrier-protein] reductase (NADH) (n-C6:0), EC 2.3.1.-
   H+ + NADH + Trans-Hex-2-enoyl-[acyl-carrier protein] → Hexanoyl-ACP (n-C6:0ACP) + NAD+  (cytosol)
   Genes: fabK [WP_004607378_1]

8. 3-oxoacyl-[acyl-carrier-protein] synthase (n-C8:0), EC 2.3.1.86
   H+ + Hexanoyl-ACP (n-C6:0ACP) + Malonyl-[acyl-carrier protein] → 3-Oxooctanoyl-[acyl-carrier protein] + Acyl carrier protein + CO2  (cytosol)
   Genes: fabF [WP_004607375_1] or HDCHBGLK_RS03020 [WP_039909760_1]

9. 3-oxoacyl-[acyl-carrier-protein] reductase (n-C8:0), EC 2.3.1.86
   3-Oxooctanoyl-[acyl-carrier protein] + H+ + NADPH ⇌ (R)-3-Hydroxyoctanoyl-[acyl-carrier protein] + NADP+  (cytosol)
   Genes: HDCHBGLK_RS02125 [WP_004604936_1] or HDCHBGLK_RS15480 [WP_004606014_1] or fabG [WP_004607376_1] or HDCHBGLK_RS07230 [WP_004607862_1]

10. 3-hydroxyacyl-[acyl-carrier-protein] dehydratase (n-C8:0), EC 4.2.1.59
   (R)-3-Hydroxyoctanoyl-[acyl-carrier protein] → H2O + Trans-Oct-2-enoyl-[acyl-carrier protein]  (cytosol)
   Genes: fabZ [WP_004607373_1]

11. Enoyl-[acyl-carrier-protein] reductase (NADH) (n-C8:0), EC 2.3.1.-
   H+ + NADH + Trans-Oct-2-enoyl-[acyl-carrier protein] → NAD+ + Octanoyl-ACP (n-C8:0ACP)  (cytosol)
   Genes: fabK [WP_004607378_1]

12. 3-oxoacyl-[acyl-carrier-protein] synthase (n-C10:0), EC 2.3.1.86
   H+ + Malonyl-[acyl-carrier protein] + Octanoyl-ACP (n-C8:0ACP) → 3-Oxodecanoyl-[acyl-carrier protein] + Acyl carrier protein + CO2  (cytosol)
   Genes: fabF [WP_004607375_1] or HDCHBGLK_RS03020 [WP_039909760_1]

13. 3-oxoacyl-[acyl-carrier-protein] reductase (n-C10:0), EC 2.3.1.86
   3-Oxodecanoyl-[acyl-carrier protein] + H+ + NADPH ⇌ (R)-3-Hydroxydecanoyl-[acyl-carrier protein] + NADP+  (cytosol)
   Genes: HDCHBGLK_RS02125 [WP_004604936_1] or HDCHBGLK_RS15480 [WP_004606014_1] or fabG [WP_004607376_1] or HDCHBGLK_RS07230 [WP_004607862_1]

14. 3-hydroxyacyl-[acyl-carrier-protein] dehydratase (n-C10:0), EC 4.2.1.59
   (R)-3-Hydroxydecanoyl-[acyl-carrier protein] → H2O + Trans-Dec-2-enoyl-[acyl-carrier protein]  (cytosol)
   Genes: fabZ [WP_004607373_1]

15. Enoyl-[acyl-carrier-protein] reductase (NADH) (n-C10:0), EC 2.3.1.-
   H+ + NADH + Trans-Dec-2-enoyl-[acyl-carrier protein] → Decanoyl-ACP (n-C10:0ACP) + NAD+  (cytosol)
   Genes: fabK [WP_004607378_1]

16. 3-oxoacyl-[acyl-carrier-protein] synthase (n-C12:0), EC 2.3.1.86
   Decanoyl-ACP (n-C10:0ACP) + H+ + Malonyl-[acyl-carrier protein] → 3-Oxododecanoyl-[acyl-carrier protein] + Acyl carrier protein + CO2  (cytosol)
   Genes: fabF [WP_004607375_1] or HDCHBGLK_RS03020 [WP_039909760_1]

17. 3-oxoacyl-[acyl-carrier-protein] reductase (n-C12:0), EC 2.3.1.86
   3-Oxododecanoyl-[acyl-carrier protein] + H+ + NADPH ⇌ (R)-3-Hydroxydodecanoyl-[acyl-carrier protein] + NADP+  (cytosol)
   Genes: HDCHBGLK_RS02125 [WP_004604936_1] or HDCHBGLK_RS15480 [WP_004606014_1] or fabG [WP_004607376_1] or HDCHBGLK_RS07230 [WP_004607862_1]

18. 3-hydroxyacyl-[acyl-carrier-protein] dehydratase (n-C12:0), EC 4.2.1.59
   (R)-3-Hydroxydodecanoyl-[acyl-carrier protein] → H2O + Trans-Dodec-2-enoyl-[acyl-carrier protein]  (cytosol)
   Genes: fabZ [WP_004607373_1]

19. Enoyl-[acyl-carrier-protein] reductase (NADH) (n-C12:0), EC 2.3.1.-
   H+ + NADH + Trans-Dodec-2-enoyl-[acyl-carrier protein] → Dodecanoyl-ACP (n-C12:0ACP) + NAD+  (cytosol)
   Genes: fabK [WP_004607378_1]

20. 3-oxoacyl-[acyl-carrier-protein] synthase (n-C14:0), EC 2.3.1.86
   Dodecanoyl-ACP (n-C12:0ACP) + H+ + Malonyl-[acyl-carrier protein] → 3-Oxotetradecanoyl-[acyl-carrier protein] + Acyl carrier protein + CO2  (cytosol)
   Genes: fabF [WP_004607375_1] or HDCHBGLK_RS03020 [WP_039909760_1]

21. 3-oxoacyl-[acyl-carrier-protein] reductase (n-C14:0), EC 2.3.1.86
   3-Oxotetradecanoyl-[acyl-carrier protein] + H+ + NADPH ⇌ (R)-3-Hydroxytetradecanoyl-[acyl-carrier protein] + NADP+  (cytosol)
   Genes: HDCHBGLK_RS02125 [WP_004604936_1] or HDCHBGLK_RS15480 [WP_004606014_1] or fabG [WP_004607376_1] or HDCHBGLK_RS07230 [WP_004607862_1]

22. 3-hydroxyacyl-[acyl-carrier-protein] dehydratase (n-C14:0), EC 4.2.1.59
   (R)-3-Hydroxytetradecanoyl-[acyl-carrier protein] → H2O + Trans-Tetradec-2-enoyl-[acyl-carrier protein]  (cytosol)
   Genes: fabZ [WP_004607373_1]

23. Enoyl-[acyl-carrier-protein] reductase (NADH) (n-C14:0), EC 2.3.1.-
   H+ + NADH + Trans-Tetradec-2-enoyl-[acyl-carrier protein] → Myristoyl-ACP (n-C14:0ACP) + NAD+  (cytosol)
   Genes: fabK [WP_004607378_1]

24. 3-oxoacyl-[acyl-carrier-protein] synthase (n-C16:0), EC 2.3.1.86
   H+ + Malonyl-[acyl-carrier protein] + Myristoyl-ACP (n-C14:0ACP) → 3-Oxohexadecanoyl-[acyl-carrier protein] + Acyl carrier protein + CO2  (cytosol)
   Genes: fabF [WP_004607375_1] or HDCHBGLK_RS03020 [WP_039909760_1]

25. 3-oxoacyl-[acyl-carrier-protein] reductase (n-C16:0), EC 2.3.1.86
   3-Oxohexadecanoyl-[acyl-carrier protein] + H+ + NADPH ⇌ R-3-hydroxypalmitoyl-[acyl-carrier protein] + NADP+  (cytosol)
   Genes: HDCHBGLK_RS02125 [WP_004604936_1] or HDCHBGLK_RS15480 [WP_004606014_1] or fabG [WP_004607376_1] or HDCHBGLK_RS07230 [WP_004607862_1]

26. 3-hydroxyacyl-[acyl-carrier-protein] dehydratase (n-C16:0), EC 4.2.1.59
   R-3-hydroxypalmitoyl-[acyl-carrier protein] → H2O + Trans-Hexadec-2-enoyl-[acyl-carrier protein]  (cytosol)
   Genes: fabZ [WP_004607373_1]

27. Enoyl-[acyl-carrier-protein] reductase (NADH) (n-C16:0), EC 1.3.1.9
   H+ + NADH + Trans-Hexadec-2-enoyl-[acyl-carrier protein] → NAD+ + Palmitoyl-ACP (n-C16:0ACP)  (cytosol)
   Genes: fabK [WP_004607378_1]

28. 3-oxoacyl-[acyl-carrier-protein] synthase (n-C18:0), EC 2.3.1.41
   H+ + Malonyl-[acyl-carrier protein] + Palmitoyl-ACP (n-C16:0ACP) → 3-Oxooctadecanoyl-[acyl-carrier protein] + Acyl carrier protein + CO2  (cytosol)
   Genes: fabF [WP_004607375_1] or HDCHBGLK_RS03020 [WP_039909760_1]

29. 3-oxoacyl-[acyl-carrier-protein] reductase (n-C18:0), EC 1.1.1.100
   3-Oxooctadecanoyl-[acyl-carrier protein] + H+ + NADPH ⇌ (R)-3-Hydroxyoctadecanoyl-[acyl-carrier protein] + NADP+  (cytosol)
   Genes: HDCHBGLK_RS02125 [WP_004604936_1] or HDCHBGLK_RS15480 [WP_004606014_1] or fabG [WP_004607376_1] or HDCHBGLK_RS07230 [WP_004607862_1]

30. 3-hydroxyacyl-[acyl-carrier-protein] dehydratase (n-C18:0), EC 4.2.1.61
   (R)-3-Hydroxyoctadecanoyl-[acyl-carrier protein] → H2O + Trans-octadec-2-enoyl-[acyl-carrier protein]  (cytosol)
   Genes: fabZ [WP_004607373_1]

31. Enoyl-[acyl-carrier-protein] reductase (NADH) (n-C18:0), EC 1.3.1.9
   H+ + NADH + Trans-octadec-2-enoyl-[acyl-carrier protein] → NAD+ + Octadecanoyl-ACP (n-C18:0ACP)  (cytosol)
   Genes: fabK [WP_004607378_1]

32. Acyl-[acyl-carrier-protein] synthetase (n-C14:0), EC 6.2.1.20
   Acyl carrier protein + ATP + Tetradecanoate (n-C14:0) → AMP + Myristoyl-ACP (n-C14:0ACP) + Diphosphate  (cytosol)
   Genes: HDCHBGLK_RS07540 [WP_004607793_1]

33. Acyl-[acyl-carrier-protein] synthetase  (n-C14:1), EC 6.2.1.20
   Acyl carrier protein + ATP + Tetradecenoate (n-C14:1) → AMP + Diphosphate + Cis-tetradec-7-enoyl-[acyl-carrier protein] (n-C14:1)  (cytosol)
   Genes: HDCHBGLK_RS07540 [WP_004607793_1]

34. 3-oxoacyl-[acyl-carrier-protein] synthase (n-C16:1), EC 2.3.1.41
   H+ + Malonyl-[acyl-carrier protein] + Cis-tetradec-7-enoyl-[acyl-carrier protein] (n-C14:1) → 3-oxo-cis-palm-9-eoyl-[acyl-carrier protein] + Acyl carrier protein + CO2  (cytosol)
   Genes: fabF [WP_004607375_1] or HDCHBGLK_RS03020 [WP_039909760_1]

35. 3-oxoacyl-[acyl-carrier-protein] reductase (n-C16:1), EC 1.1.1.100
   3-oxo-cis-palm-9-eoyl-[acyl-carrier protein] + H+ + NADPH → (R)-3-hydroxy-cis-palm-9-eoyl-[acyl-carrier protein] + NADP+  (cytosol)
   Genes: HDCHBGLK_RS02125 [WP_004604936_1] or HDCHBGLK_RS15480 [WP_004606014_1] or fabG [WP_004607376_1] or HDCHBGLK_RS07230 [WP_004607862_1]

36. 3-hydroxyacyl-[acyl-carrier-protein] dehydratase (n-C16:1), EC 4.2.1.61
   (R)-3-hydroxy-cis-palm-9-eoyl-[acyl-carrier protein] → H2O + Trans-3-cis-9-palmitoleoyl-[acyl-carrier protein]  (cytosol)
   Genes: fabZ [WP_004607373_1]

37. Enoyl-[acyl-carrier-protein] reductase (NADH) (n-C16:1), EC 1.3.1.9
   H+ + NADH + Trans-3-cis-9-palmitoleoyl-[acyl-carrier protein] → Cis-hexadec-9-enoyl-[acyl-carrier protein] (n-C16:1) + NAD+  (cytosol)
   Genes: fabK [WP_004607378_1]

38. 3-oxoacyl-[acyl-carrier-protein] synthase (n-C18:1), EC 2.3.1.179
   H+ + Cis-hexadec-9-enoyl-[acyl-carrier protein] (n-C16:1) + Malonyl-[acyl-carrier protein] → 3-oxo-cis-vacc-11-enoyl-[acyl-carrier protein] + Acyl carrier protein + CO2  (cytosol)
   Genes: fabF [WP_004607375_1] or HDCHBGLK_RS03020 [WP_039909760_1]

39. 3-oxoacyl-[acyl-carrier-protein] reductase (n-C18:1), EC 1.1.1.100
   3-oxo-cis-vacc-11-enoyl-[acyl-carrier protein] + H+ + NADPH → (R)-3-hydroxy-cis-vacc-11-enoyl-[acyl-carrier protein] + NADP+  (cytosol)
   Genes: HDCHBGLK_RS02125 [WP_004604936_1] or HDCHBGLK_RS15480 [WP_004606014_1] or fabG [WP_004607376_1] or HDCHBGLK_RS07230 [WP_004607862_1]

40. 3-hydroxyacyl-[acyl-carrier-protein] dehydratase (n-C18:1), EC 4.2.1.61
   (R)-3-hydroxy-cis-vacc-11-enoyl-[acyl-carrier protein] → H2O + Trans-3-cis-11-vacceoyl-[acyl-carrier protein]  (cytosol)
   Genes: fabZ [WP_004607373_1]

41. Enoyl-[acyl-carrier-protein] reductase (NADH) (n-C18:1), EC 1.3.1.9
   H+ + NADH + Trans-3-cis-11-vacceoyl-[acyl-carrier protein] → NAD+ + Cis-octadec-11-enoyl-[acyl-carrier protein] (n-C18:1)  (cytosol)
   Genes: fabK [WP_004607378_1]

42. Acyl-[acyl-carrier-protein] synthetase  (n-C16:0), EC 6.2.1.20
   Acyl carrier protein + ATP + Hexadecanoate (n-C16:0) → AMP + Palmitoyl-ACP (n-C16:0ACP) + Diphosphate  (cytosol)
   Genes: HDCHBGLK_RS07540 [WP_004607793_1]

43. Acyl-[acyl-carrier-protein] synthetase  (n-C16:1)
   Acyl carrier protein + ATP + Hexadecenoate (n-C16:1) → AMP + Cis-hexadec-9-enoyl-[acyl-carrier protein] (n-C16:1) + Diphosphate  (cytosol)
   Genes: HDCHBGLK_RS07540 [WP_004607793_1]

44. Acyl-[acyl-carrier-protein] synthetase  (n-C18:1)
   Acyl carrier protein + ATP + Octadecenoate (n-C18:1) → AMP + Cis-octadec-11-enoyl-[acyl-carrier protein] (n-C18:1) + Diphosphate  (cytosol)
   Genes: HDCHBGLK_RS07540 [WP_004607793_1]

45. Acyl-[acyl-carrier-protein] synthetase  (n-C18:0), EC 6.2.1.20
   Acyl carrier protein + ATP + Octadecanoate (n-C18:0) → AMP + Octadecanoyl-ACP (n-C18:0ACP) + Diphosphate  (cytosol)
   Genes: HDCHBGLK_RS07540 [WP_004607793_1]

46. Acyl-[acyl-carrier-protein] synthetase  (n-C12:0), EC 6.2.1.
   Acyl carrier protein + ATP + Dodecanoate (n-C12:0) → AMP + Dodecanoyl-ACP (n-C12:0ACP) + Diphosphate  (cytosol)
   Genes: HDCHBGLK_RS07540 [WP_004607793_1]

47. Acyl-[acyl-carrier-protein] synthetase  (n-C10:0), EC 6.2.1.20
   Acyl carrier protein + ATP + Decanoate (n-C10:0) → AMP + Decanoyl-ACP (n-C10:0ACP) + Diphosphate  (cytosol)
   Genes: HDCHBGLK_RS07540 [WP_004607793_1]

48. Fatty-acyl-ACP hydrolase, EC 3.1.2.21
   Decanoyl-ACP (n-C10:0ACP) + H2O → Acyl carrier protein + Decanoate (n-C10:0) + H+  (cytosol)

49. Trans-2-decenoyl-ACP isomerase
   Trans-Dec-2-enoyl-[acyl-carrier protein] ⇌ Cis-dec-3-enoyl-[acyl-carrier protein] (n-C10:1)  (cytosol)

50. 3-oxoacyl-[acyl-carrier-protein] synthase (n-C12:1), EC 2.3.1.41
   Cis-dec-3-enoyl-[acyl-carrier protein] (n-C10:1) + H+ + Malonyl-[acyl-carrier protein] → 3-oxo-cis-dodec-5-enoyl-[acyl-carrier protein] + Acyl carrier protein + CO2  (cytosol)
   Genes: fabF [WP_004607375_1] or HDCHBGLK_RS03020 [WP_039909760_1]

51. 3-oxoacyl-[acyl-carrier-protein] reductase (n-C12:1), EC 1.1.1.100
   3-oxo-cis-dodec-5-enoyl-[acyl-carrier protein] + H+ + NADPH → (R)-3-hydroxy-cis-dodec-5-enoyl-[acyl-carrier protein] + NADP+  (cytosol)
   Genes: HDCHBGLK_RS02125 [WP_004604936_1] or HDCHBGLK_RS15480 [WP_004606014_1] or fabG [WP_004607376_1] or HDCHBGLK_RS07230 [WP_004607862_1]

52. 3-hydroxyacyl-[acyl-carrier-protein] dehydratase (n-C12:1), EC 4.2.1.61
   (R)-3-hydroxy-cis-dodec-5-enoyl-[acyl-carrier protein] → H2O + Trans-3-cis-5-dodecenoyl-[acyl-carrier protein]  (cytosol)
   Genes: fabZ [WP_004607373_1]

53. Enoyl-[acyl-carrier-protein] reductase (NADH) (n-C12:1), EC 1.3.1.9
   H+ + NADH + Trans-3-cis-5-dodecenoyl-[acyl-carrier protein] → Cis-dodec-5-enoyl-[acyl-carrier protein] (n-C12:1) + NAD+  (cytosol)
   Genes: fabK [WP_004607378_1]

54. 3-oxoacyl-[acyl-carrier-protein] synthase (n-C14:1), EC 2.3.1.41
   Cis-dodec-5-enoyl-[acyl-carrier protein] (n-C12:1) + H+ + Malonyl-[acyl-carrier protein] → 3-oxo-cis-myristol-7-eoyl-[acyl-carrier protein] + Acyl carrier protein + CO2  (cytosol)
   Genes: fabF [WP_004607375_1] or HDCHBGLK_RS03020 [WP_039909760_1]

55. 3-oxoacyl-[acyl-carrier-protein] reductase (n-C14:1), EC 1.1.1.100
   3-oxo-cis-myristol-7-eoyl-[acyl-carrier protein] + H+ + NADPH → (R)-3-hydroxy-cis-myristol-7-eoyl-[acyl-carrier protein] + NADP+  (cytosol)
   Genes: HDCHBGLK_RS02125 [WP_004604936_1] or HDCHBGLK_RS15480 [WP_004606014_1] or fabG [WP_004607376_1] or HDCHBGLK_RS07230 [WP_004607862_1]

56. 3-hydroxyacyl-[acyl-carrier-protein] dehydratase (n-C14:1), EC 4.2.1.61
   (R)-3-hydroxy-cis-myristol-7-eoyl-[acyl-carrier protein] → H2O + Trans-3-cis-7-myristoleoyl-[acyl-carrier protein]  (cytosol)
   Genes: fabZ [WP_004607373_1]

57. Enoyl-[acyl-carrier-protein] reductase (NADH) (n-C14:1), EC 1.3.1.9
   H+ + NADH + Trans-3-cis-7-myristoleoyl-[acyl-carrier protein] → NAD+ + Cis-tetradec-7-enoyl-[acyl-carrier protein] (n-C14:1)  (cytosol)
   Genes: fabK [WP_004607378_1]

58. D-alanine-D-alanine ligase (reversible), EC 6.3.2.4
   2 D-Alanine + ATP ⇌ ADP + D-Alanyl-D-alanine + H+ + Phosphate  (cytosol)
   Genes: HDCHBGLK_RS07185 [WP_004607871_1]

59. UDP-N-acetylmuramoyl-L-alanyl-D-glutamyl-meso-2,6-diaminopimeloyl-D-alanyl-D-alanine synthetase, EC 6.3.2.10
   D-Alanyl-D-alanine + ATP + UDP-N-acetylmuramoyl-L-alanyl-D-gamma-glutamyl-meso-2,6-diaminopimelate → ADP + H+ + Phosphate + UDP-N-acetylmuramoyl-L-alanyl-D-glutamyl-meso-2,6-diaminopimeloyl-D-alanyl-D-alanine  (cytosol)
   Genes: HDCHBGLK_RS07180 [WP_004607872_1]

60. Phospho-N-acetylmuramoyl-pentapeptide-transferase (meso-2,6-diaminopimelate), EC 2.7.8.13
   Undecaprenyl phosphate + UDP-N-acetylmuramoyl-L-alanyl-D-glutamyl-meso-2,6-diaminopimeloyl-D-alanyl-D-alanine → Undecaprenyl-diphospho-N-acetylmuramoyl-L-alanyl-D-glutamyl-meso-2,6-diaminopimeloyl-D-alanyl-D-alanine + UMP  (cytosol)
   Genes: mraY [WP_004605061_1]

61. UDP-N-acetylglucosamine-N-acetylmuramyl-(pentapeptide)pyrophosphoryl-undecaprenol N-acetylglucosamine transferase, EC 2.4.1.227
   UDP-N-acetyl-D-glucosamine + Undecaprenyl-diphospho-N-acetylmuramoyl-L-alanyl-D-glutamyl-meso-2,6-diaminopimeloyl-D-alanyl-D-alanine → H+ + Undecaprenyl-diphospho-N-acetylmuramoyl-(N-acetylglucosamine)-L-ala-D-glu-meso-2,6-diaminopimeloyl-D-ala-D-ala + UDP  (cytosol)
   Genes: HDCHBGLK_RS05090 [WP_004607638_1]

62. Ethanolamine ammonia-lyase, EC 4.3.1.7
   Ethanolamine → Acetaldehyde + Ammonium  (cytosol)

63. Fatty-acid-CoA ligase (dodecanoate transport via vectoral Co-A coupling)
   ATP [cytosol] + CoA [cytosol] + Dodecanoate (n-C12:0) [periplasm] + H+ [periplasm] → AMP [cytosol] + Dodecanoyl-CoA (n-C12:0CoA) [cytosol] + H+ [cytosol] + Diphosphate [cytosol]
   Genes: HDCHBGLK_RS16465 [WP_004606652_1]

64. Fatty-acid-CoA thioesterase (dodecanoate), EC 3.1.2.2
   Dodecanoyl-CoA (n-C12:0CoA) + H2O → CoA + Dodecanoate (n-C12:0) + H+  (cytosol)

65. Fatty-acid-CoA ligase (tetradecanoate transport via vectoral Co-A coupling)
   ATP [cytosol] + CoA [cytosol] + H+ [periplasm] + Tetradecanoate (n-C14:0) [periplasm] → AMP [cytosol] + H+ [cytosol] + Diphosphate [cytosol] + Tetradecanoyl-CoA (n-C14:0CoA) [cytosol]
   Genes: HDCHBGLK_RS16465 [WP_004606652_1]

66. Fatty-acid-CoA thioesterase (tetradecanoate), EC 3.1.2.2
   H2O + Tetradecanoyl-CoA (n-C14:0CoA) → CoA + H+ + Tetradecanoate (n-C14:0)  (cytosol)
   Genes: HDCHBGLK_RS16375 [WP_004606670_1]

67. Fatty-acid-CoA ligase (tetradecenoate transport via vectoral Co-A coupling)
   ATP [cytosol] + CoA [cytosol] + H+ [periplasm] + Tetradecenoate (n-C14:1) [periplasm] → AMP [cytosol] + H+ [cytosol] + Diphosphate [cytosol] + Tetradecenoyl-CoA (n-C14:1CoA) [cytosol]
   Genes: HDCHBGLK_RS16465 [WP_004606652_1]

68. Fatty-acid-CoA thioesterase (tetradecenoate)
   H2O + Tetradecenoyl-CoA (n-C14:1CoA) → CoA + H+ + Tetradecenoate (n-C14:1)  (cytosol)

69. Fatty-acid-CoA ligase (hexadecanoate transport via vectoral Co-A coupling)
   ATP [cytosol] + CoA [cytosol] + H+ [periplasm] + Hexadecanoate (n-C16:0) [periplasm] → AMP [cytosol] + H+ [cytosol] + Palmitoyl-CoA (n-C16:0CoA) [cytosol] + Diphosphate [cytosol]
   Genes: HDCHBGLK_RS16465 [WP_004606652_1]

70. Fatty-acid-CoA thioesterase (hexadecanoate), EC 3.1.2.22
   H2O + Palmitoyl-CoA (n-C16:0CoA) → CoA + H+ + Hexadecanoate (n-C16:0)  (cytosol)
   Genes: HDCHBGLK_RS16375 [WP_004606670_1]

71. Fatty-acid-CoA ligase (hexadecenoate transport via vectoral Co-A coupling)
   ATP [cytosol] + CoA [cytosol] + H+ [periplasm] + Hexadecenoate (n-C16:1) [periplasm] → AMP [cytosol] + H+ [cytosol] + Hexadecenoyl-CoA (n-C16:1CoA) [cytosol] + Diphosphate [cytosol]
   Genes: HDCHBGLK_RS16465 [WP_004606652_1]

72. Fatty-acid-CoA thioesterase (hexadecenoate)
   H2O + Hexadecenoyl-CoA (n-C16:1CoA) → CoA + H+ + Hexadecenoate (n-C16:1)  (cytosol)
   Genes: HDCHBGLK_RS16375 [WP_004606670_1]

73. Fatty-acid-CoA ligase (octadecenoate transport via vectoral Co-A coupling)
   ATP [cytosol] + CoA [cytosol] + H+ [periplasm] + Octadecenoate (n-C18:1) [periplasm] → AMP [cytosol] + H+ [cytosol] + Octadecenoyl-CoA (n-C18:1CoA) [cytosol] + Diphosphate [cytosol]
   Genes: HDCHBGLK_RS16465 [WP_004606652_1]

74. Fatty-acid-CoA thioesterase (octadecenoate)
   H2O + Octadecenoyl-CoA (n-C18:1CoA) → CoA + H+ + Octadecenoate (n-C18:1)  (cytosol)

75. Fatty-acid-CoA ligase (hexanoate transport via vectoral Co-A coupling)
   ATP [cytosol] + CoA [cytosol] + H+ [periplasm] + Hexanoate (n-C6:0) [periplasm] → AMP [cytosol] + H+ [cytosol] + Hexanoyl-CoA (n-C6:0CoA) [cytosol] + Diphosphate [cytosol]
   Genes: HDCHBGLK_RS16465 [WP_004606652_1]

76. Fatty-acid-CoA thioesterase (hexanoate)
   H2O + Hexanoyl-CoA (n-C6:0CoA) → CoA + H+ + Hexanoate (n-C6:0)  (cytosol)

77. Glucosamine-1-phosphate N-acetyltransferase, EC 2.3.1.157
   Acetyl-CoA + D-Glucosamine 1-phosphate → N-Acetyl-D-glucosamine 1-phosphate + CoA + H+  (cytosol)
   Genes: WP_004604866.1 or HDCHBGLK_RS16195 [WP_004606706_1]

78. UDP-N-acetylglucosamine diphosphorylase, EC 2.7.7.23
   N-Acetyl-D-glucosamine 1-phosphate + H+ + UTP → Diphosphate + UDP-N-acetyl-D-glucosamine  (cytosol)
   Genes: WP_004604866.1 or HDCHBGLK_RS16195 [WP_004606706_1]

79. UDP-N-acetylglucosamine 1-carboxyvinyltransferase, EC 2.5.1.7
   Phosphoenolpyruvate + UDP-N-acetyl-D-glucosamine → Phosphate + UDP-N-acetyl-3-O-(1-carboxyvinyl)-D-glucosamine  (cytosol)
   Genes: HDCHBGLK_RS04500 [WP_004606517_1]

80. UDP-N-acetylenolpyruvoylglucosamine reductase, EC 1.3.1.98
   H+ + NADPH + UDP-N-acetyl-3-O-(1-carboxyvinyl)-D-glucosamine → NADP+ + UDP-N-acetylmuramate  (cytosol)
   Genes: murB [WP_009248248_1]

81. UDP-N-acetylmuramoyl-L-alanine synthetase, EC 6.3.2.8
   L-Alanine + ATP + UDP-N-acetylmuramate → ADP + H+ + Phosphate + UDP-N-acetylmuramoyl-L-alanine  (cytosol)
   Genes: murC [WP_009248924_1]

82. UDP-N-acetylmuramoyl-L-alanyl-D-glutamate synthetase, EC 6.3.2.9
   ATP + D-Glutamate + UDP-N-acetylmuramoyl-L-alanine → ADP + H+ + Phosphate + UDP-N-acetylmuramoyl-L-alanyl-D-glutamate  (cytosol)
   Genes: murD [WP_004605062_1]

83. UDP-N-acetylmuramoyl-L-alanyl-D-glutamyl-meso-2,6-diaminopimelate synthetase, EC 6.3.2.13
   Meso-2,6-Diaminoheptanedioate + ATP + UDP-N-acetylmuramoyl-L-alanyl-D-glutamate → ADP + H+ + Phosphate + UDP-N-acetylmuramoyl-L-alanyl-D-gamma-glutamyl-meso-2,6-diaminopimelate  (cytosol)
   Genes: HDCHBGLK_RS11770 [WP_009248087_1] or WP_039909361.1

84. Alpha-D-glucose cytidylyltransferase, EC 2.7.7.33
   CTP + D-Glucose 1-phosphate + H+ ⇌ Diphosphate + CDP-glucose  (cytosol)

85. CDP glucose 4 6 dehydratase, EC 4.2.1.45
   CDP-glucose → H2O + CDP-4-dehydro-6-deoxy-D-glucose  (cytosol)

86. CDP 4 dehydro 6 deoxyglucose reductase
   H+ + NADH + CDP-4-dehydro-6-deoxy-D-glucose → H2O + NAD+ + CDP-4-dehydro-3-6-dideoxy-D-glucose  (cytosol)

87. CDP abequose synthase
   H+ + NADH + CDP-4-dehydro-3-6-dideoxy-D-glucose → NAD+ + CDP-abequose  (cytosol)

88. Glucose-1-phosphate thymidylyltransferase, EC 2.7.7.24
   DTTP + D-Glucose 1-phosphate + H+ → DTDPglucose + Diphosphate  (cytosol)
   Genes: HDCHBGLK_RS18240 [WP_004605473_1] or rfbA [WP_004605732_1]

89. DTDPglucose 4,6-dehydratase, EC 4.2.1.46
   DTDPglucose → DTDP-4-dehydro-6-deoxy-D-glucose + H2O  (cytosol)
   Genes: HDCHBGLK_RS18235 [WP_004605474_1] or rfbB [WP_009248668_1]

90. DTDP-4-dehydrorhamnose 3,5-epimerase, EC 5.1.3.13
   DTDP-4-dehydro-6-deoxy-D-glucose → DTDP-4-dehydro-6-deoxy-L-mannose  (cytosol)
   Genes: rfbC [WP_004605729_1]

91. DTDP-4-dehydrorhamnose reductase, EC 1.1.1.133
   DTDP-4-dehydro-6-deoxy-L-mannose + H+ + NADPH → DTDP-L-rhamnose + NADP+  (cytosol)
   Genes: rfbD [WP_004605730_1] or rfbD [WP_004606024_1]

92. UTP-glucose-1-phosphate uridylyltransferase (irreversible), EC 2.7.7.9
   D-Glucose 1-phosphate + H+ + UTP → Diphosphate + UDPglucose  (cytosol)

93. Glutamine-fructose-6-phosphate transaminase, EC 2.6.1.16
   D-Fructose 6-phosphate + L-Glutamine → D-Glucosamine 6-phosphate + L-Glutamate  (cytosol)
   Genes: glmS [WP_004605720_1]

94. Phosphoglucosamine mutase, EC 5.4.2.10
   D-Glucosamine 1-phosphate ⇌ D-Glucosamine 6-phosphate  (cytosol)
   Genes: glmM [WP_004605622_1]

95. Glutamate racemase, EC 5.1.1.3
   D-Glutamate ⇌ L-Glutamate  (cytosol)
   Genes: WP_039909910.1

96. Mannose-1-phosphate guanylyltransferase (GDP), EC 2.7.7.22
   GDP + H+ + D-Mannose 1-phosphate → GDP-D-mannose + Phosphate  (cytosol)

97. Murein D,D-carboxypeptidase (murein5px4p) (periplasm), EC 3.4.16.4
   H2O + Two disacharide linked murein units, pentapeptide crosslinked tetrapeptide (A2pm->D-ala) (middle of chain) → D-Alanine + Two disacharide linked murein units, tetrapeptide corsslinked tetrapeptide (A2pm->D-ala) (middle of chain)  (extracellular space)
   Genes: HDCHBGLK_RS15990 [WP_004606749_1] or HDCHBGLK_RS07580 [WP_004607784_1]

98. Murein D,D-carboxypeptidase (murein5px4px4p) (periplasm), EC 3.4.16.4
   H2O + Three disacharide linked murein units (pentapeptide crosslinked tetrapeptide (A2pm->D-ala) tetrapeptide corsslinked tetrapeptide (A2pm->D-ala)) (middle of chain) → D-Alanine + Three disacharide linked murein units (tetrapeptide crosslinked tetrapeptide (A2pm->D-ala) & tetrapeptide corsslinked tetrapeptide (A2pm->D-ala)) (middle of chain)  (extracellular space)
   Genes: HDCHBGLK_RS15990 [WP_004606749_1] or HDCHBGLK_RS07580 [WP_004607784_1]

99. Murein D,D-carboxypeptidase (murein5p5p) (periplasm), EC 3.4.16.4
   H2O + Two linked disacharide pentapeptide murein units (uncrosslinked, middle of chain) → D-Alanine + Two linked disacharide pentapeptide and tetrapeptide murein units (uncrosslinked, middle of chain)  (extracellular space)
   Genes: HDCHBGLK_RS15990 [WP_004606749_1] or HDCHBGLK_RS07580 [WP_004607784_1]

100. Murein D,D-carboxypeptidase (murein5p4p) (periplasm), EC 3.4.16.4
   H2O + Two linked disacharide pentapeptide and tetrapeptide murein units (uncrosslinked, middle of chain) → D-Alanine + Two linked disacharide tetrapeptide murein units (uncrosslinked, middle of chain)  (extracellular space)
   Genes: HDCHBGLK_RS15990 [WP_004606749_1] or HDCHBGLK_RS07580 [WP_004607784_1]

101. Murein D,D-carboxypeptidase (murein5p3p) (periplasm), EC 3.4.16.4
   H2O + Two linked disacharide pentapeptide and tripeptide murein units (uncrosslinked, middle of chain) → D-Alanine + Two linked disacharide tetrapeptide and tripeptide murein units (uncrosslinked, middle of chain)  (extracellular space)
   Genes: HDCHBGLK_RS15990 [WP_004606749_1] or HDCHBGLK_RS07580 [WP_004607784_1]

102. O-antigen Acetyl-Transferase
   Acetyl-CoA + Undecaprenyl diphosphate galactose-rhamnose-mannose-abequose → CoA + Undecaprenyl diphosphate galactose-rhamnose-mannose-abequose-acetyl  (cytosol)

103. Undecaprenyl-diphosphatase
   H2O + Undecaprenyl diphosphate → H+ + Phosphate + Undecaprenyl phosphate  (cytosol)
   Genes: HDCHBGLK_RS02440 [WP_004607257_1]

104. Undecaprenyl-diphosphatase (periplasm)
   H2O + Undecaprenyl diphosphate → H+ + Phosphate + Undecaprenyl phosphate  (extracellular space)
   Genes: HDCHBGLK_RS02440 [WP_004607257_1]